Fatty Acid Metabolism in Helicobacter macacae MIT 99 5501
Subsystem of EMBL GEMs Helicobacter macacae MIT 99 5501, a genome-scale metabolic model of Helicobacter macacae MIT 99 5501. It holds 4 reactions.
The model file names no subsystems; reactions are grouped by the subsystem or pathway that their identifiers have in BiGG, VMH, KEGG or MetaCyc, so a group may be only a fragment of its pathway.

1. Fatty acid oxidation (tetradecanoate)
   ATP + 7 Coenzyme A + 6 Flavin adenine dinucleotide oxidized + 6 H2O + 6 Nicotinamide adenine dinucleotide + Tetradecanoate (n-C14:0) → 7 Acetyl-CoA + AMP + 6 Flavin adenine dinucleotide reduced + 6 H+ + 6 Nicotinamide adenine dinucleotide - reduced + Diphosphate  (cytosol)

2. FAO10
   ATP + 9 Coenzyme A + 7 Flavin adenine dinucleotide oxidized + 8 H2O + 8 Nicotinamide adenine dinucleotide + Octadecenoate (n-C18:1) → 9 Acetyl-CoA + AMP + 7 Flavin adenine dinucleotide reduced + 8 H+ + 8 Nicotinamide adenine dinucleotide - reduced + Diphosphate  (cytosol)

3. Fatty acid oxidation (n-C16:0)
   ATP + 8 Coenzyme A + 7 Flavin adenine dinucleotide oxidized + 7 H2O + Hexadecanoate (n-C16:0) + 7 Nicotinamide adenine dinucleotide → 8 Acetyl-CoA + AMP + 7 Flavin adenine dinucleotide reduced + 7 H+ + 7 Nicotinamide adenine dinucleotide - reduced + Diphosphate  (cytosol)

4. Fatty acid oxidation (octadecanoate)
   ATP + 9 Coenzyme A + 8 Flavin adenine dinucleotide oxidized + 8 H2O + 8 Nicotinamide adenine dinucleotide + Octadecanoate (n-C18:0) → 9 Acetyl-CoA + AMP + 8 Flavin adenine dinucleotide reduced + 8 H+ + 8 Nicotinamide adenine dinucleotide - reduced + Diphosphate  (cytosol)